Lipoic acid metabolism in Owenweeksia hongkongensis (strain DSM 17368 / JCM 12287 / NRRL B-23963)
Subsystem of Path2Models BMID000000140844, a genome-scale metabolic model of Owenweeksia hongkongensis (strain DSM 17368 / JCM 12287 / NRRL B-23963). It holds 6 reactions and 6 genes.
The model assigns no subsystems; reactions are grouped by the KEGG pathway of their KEGG reaction, so a group may be only a fragment of its pathway. Arrows are two-way because the pipeline did not curate directions.

1. R07771, EC 2.7.7.63
   AMP + a [lipoyl-carrier protein] N6-lipoyl-L-lysine ⇌ lipoyl-AMP(1-) + apoprotein  (intracellular)
   Genes: Oweho_0503 or Oweho_1066
   KEGG R07771

2. ATP:lipoate adenylyltransferase, EC 2.7.7.63
   H(+) + lipoate + ATP ⇌ diphosphate(3-) + lipoyl-AMP(1-)  (intracellular)
   Genes: Oweho_0503 or Oweho_1066 or MetaCyc_GHWV_503_MONOMER or MetaCyc_GHWV_1066_MONOMER
   KEGG R07770

3. lipoyl-[acp]:protein N6-lipoyltransferase, EC 2.3.1.181
   holo-[acyl-carrier protein] + a [lipoyl-carrier protein] N6-lipoyl-L-lysine ⇌ Lipoyl-[acp] + apoprotein  (intracellular)
   Genes: Oweho_2559
   KEGG R07769

4. octanoyl-[acp]:sulfur sulfurtransferase, EC 2.8.1.8
   2 5'-deoxyadenosine + 2 L-methionine zwitterion + Lipoyl-[acp] ⇌ 2 S-adenosyl-L-methionine + 2 a sulfur acceptor + octanoyl-[acyl-carrier protein]  (intracellular)
   Genes: Oweho_1023
   KEGG R07768

5. protein N6-(octanoyl)lysine:sulfur sulfurtransferase, EC 2.8.1.8
   2 5'-deoxyadenosine + 2 L-methionine zwitterion + a [lipoyl-carrier protein] N6-lipoyl-L-lysine ⇌ 2 S-adenosyl-L-methionine + Protein N6-(octanoyl)lysine + 2 a sulfur acceptor  (intracellular)
   Genes: Oweho_1023
   KEGG R07767

6. octanoyl-[acp]:protein N6-octanoyltransferase, EC 2.3.1.181
   apoprotein + octanoyl-[acyl-carrier protein] ⇌ Protein N6-(octanoyl)lysine + holo-[acyl-carrier protein]  (intracellular)
   Genes: Oweho_2559
   KEGG R07766

Genes: Oweho_1023, Oweho_2559, Oweho_0503, Oweho_1066, MetaCyc_GHWV_503_MONOMER, MetaCyc_GHWV_1066_MONOMER